Pathway: Homologous recombination - Mycobacterium sp. KMS
KEGG pathway mkm03440
Organism: Mycobacterium sp. KMS (Prokaryotes > Bacteria > Actinomycetota > Mycobacterium)
Genes are placed on KEGG's reference pathway by orthology. The organism may not use every step.
Class: Genetic Information Processing > Replication and repair

Homologous recombination (HR) is essential for the accurate repair of DNA double-strand breaks (DSBs), potentially lethal lesions. HR takes place in the late S-G2 phase of the cell cycle and involves the generation of a single-stranded region of DNA, followed by strand invasion, formation of a Holliday junction, DNA synthesis using the intact strand as a template, branch migration and resolution. It is investigated that RecA/Rad51 family proteins play a central role. The breast cancer susceptibility protein Brca2 and the RecQ helicase BLM (Bloom syndrome mutated) are tumor suppressors that maintain genome integrity, at least in part, through HR.

Genes:
  Mkms_3689: single-strand binding protein [K03111]
  Mkms_5458: single-strand binding protein [K03111]
  Mkms_0012: DNA replication and repair protein RecF [K03629]
  Mkms_3513: DNA replication and repair protein RecO [K03584]
  Mkms_4992: DNA replication and repair protein RecR [K06187]
  Mkms_2193: recA protein [K03553]
  Mkms_3057: DNA polymerase I [K02335; EC 2.7.7.7]
  Mkms_2313: Holliday junction DNA helicase RuvA [K03550]
  Mkms_2314: Holliday junction DNA helicase subunit RuvB [K03551; EC 5.6.2.4]
  Mkms_2312: Holliday junction endonuclease RuvC [K01159; EC 3.1.21.10]
  Mkms_1982: ATP-dependent DNA helicase RecG [K03655; EC 5.6.2.4]
  Mkms_0917: DNA helicase/exodeoxyribonuclease V, beta subunit [K03582; EC 3.1.11.5]
  Mkms_0918: DNA helicase/exodeoxyribonuclease V, gamma subunit [K03583; EC 3.1.11.5]
  Mkms_0914: DNA helicase/exodeoxyribonuclease V, alpha subunit [K03581; EC 3.1.11.5]
  Mkms_3147: error-prone DNA polymerase, DnaE-like protein [K02337; EC 2.7.7.7]
  Mkms_0010: DNA polymerase III, beta subunit [K02338; EC 2.7.7.7]
  Mkms_4998: DNA polymerase III, tau subunit [K02343; EC 2.7.7.7]
  Mkms_3583: DNA polymerase III, delta subunit [K02340; EC 2.7.7.7]
  Mkms_4880: DNA polymerase III, delta prime subunit [K02341; EC 2.7.7.7]
  Mkms_3351: DNA polymerase III, epsilon subunit [K02342; EC 2.7.7.7]
  Mkms_4989: DNA polymerase III, epsilon subunit [K02342; EC 2.7.7.7]
  Mkms_5882: DNA polymerase III, epsilon subunit [K02342; EC 2.7.7.7]
  Mkms_2427: replication restart DNA helicase PriA [K04066; EC 5.6.2.4]
